One subsystem of AGORA2 Clostridium bolteae 90B3, a genome-scale metabolic model of Clostridium bolteae 90B3, version 2.01: 4 reactions and 13 genes.

reaction | equation | compartment | EC | gene rule | PMID
6-phospho-3-hexuloisomerase | D-arabino-6-Phospho-hex-3-ulose <=> D-Fructose 6-phosphate | cytosol | 5.3.1.27 | (HMPREF1089_RS13615 or WP_024725625.1) or (WP_002577706.1 or WP_002577104.1 or WP_002575812.1 or WP_002577707.1 or WP_002572678.1 or WP_002574203.1 or HMPREF1089_RS07655 or WP_002575223.1 or WP_002576848.1) | -
alpha,beta-Dihydroxyethyl-TPP:formaldehyde glycolaldehydetransferase | alpha,beta-Dihydroxyethyl-ThDP + formaldehyde <=> glycerone + H+ + Thiamine diphosphate | cytosol | - | WP_002575683.1 | -
D-Xylulose-5-phosphate:formaldehyde glycolaldehydetransferase | formaldehyde + D-xylulose 5-phosphate(2-) <=> glycerone + Glyceraldehyde 3-phosphate | cytosol | - | WP_002575683.1 | -
5,10-Methenyltetrahydromethanopterin 10-hydrolase (decyclizing) | H2O + 5,10-Methenyl-5,6,7,8-tetrahydromethanopterin <=> N(5)-formyl-5,6,7,8-tetrahydromethanopterin + H+ | cytosol | 3.5.4.27 | HMPREF1089_RS22160 | -

Subsystem: Methane metabolism